One subsystem of NceranaeBRL01 (maureencarey/paradigm), a genome-scale metabolic model of an organism or community that the file does not name: 6 reactions and 3 genes.
The model file names no subsystems; reactions are grouped by the subsystem or pathway that their identifiers have in BiGG, VMH, KEGG or MetaCyc, so a group may be only a fragment of its pathway.

1. Hydroxymethylglutaryl CoA reductase, EC 1.1.1.34
   CoA + R Mevalonate + 2 NADP+ -> 2 H+ + Hydroxymethylglutaryl CoA + 2 NADPH  (cytosol)
   Genes: NCER_100738-t26_1-p1

2. Mevalonate kinase  gtp, EC 2.7.1.36
   GTP + R Mevalonate -> R 5 Phosphomevalonate + GDP + H+  (cytosol)
   Genes: NCER_101036-t26_1-p1

3. Mevalonate kinase  utp, EC 2.7.1.36
   R Mevalonate + UTP -> R 5 Phosphomevalonate + H+ + UDP  (cytosol)
   Genes: NCER_101036-t26_1-p1

4. Diphosphomevalonate decarboxylase, EC 4.1.1.33
   R 5 Diphosphomevalonate + ATP -> ADP + CO2 + Isopentenyl diphosphate + Phosphate  (cytosol)
   Genes: NCER_102272-t26_1-p1

5. Mevalonate kinase  atp, EC 2.7.1.36
   ATP + R Mevalonate -> R 5 Phosphomevalonate + ADP + H+  (cytosol)
   Genes: NCER_101036-t26_1-p1

6. Mevalonate kinase  ctp, EC 2.7.1.36
   CTP + R Mevalonate -> R 5 Phosphomevalonate + CDP + H+  (cytosol)
   Genes: NCER_101036-t26_1-p1

Genes: NCER_100738-t26_1-p1, NCER_101036-t26_1-p1, NCER_102272-t26_1-p1

Subsystem: Sterol Biosynthesis